AGORA 1.03 Rudanella lutea DSM 19387: Pyruvate metabolism
Organism: Rudanella lutea DSM 19387
11 reactions and 19 genes.

- Aminoacetaldehyde + H2O + NAD+ <=> Glycine + 2 H+ + NADH in the cytosol. aldehyde dehydrogenase (aminoacetaldehyde, nad[c]), encoded by g.29244.CDS.758 or g.29244.CDS.4238.
- Acetyl-CoA + Carboxybiotin-carboxyl-carrier protein => Holocarboxylase (biotin covalent bound to Lys residue of apoC) + Malonyl-CoA in the cytosol. Acetyl-CoA:carbon-dioxide ligase (ADP-forming), encoded by (g.29244.CDS.1915 or g.29244.CDS.1653) and (g.29244.CDS.1915 or g.29244.CDS.2135).
- CO2 + NADH + Succinyl-CoA => 2-Oxoglutarate + CoA + NAD+ in the cytosol. 2-Oxogluterate synthase, encoded by 1089547.3.peg.2840 or 1089547.3.peg.2958 or 1089547.3.peg.2959.
- D-Glyceraldehyde + H+ + NADH <=> Glycerol + NAD+ in the cytosol. alcohol dehydrogenase (glycerol) (EC 1.1.1.21, 1.1.1.72), encoded by g.29244.CDS.4658 or g.29244.CDS.2336 or g.29244.CDS.4412 or g.29244.CDS.2896.
- H2O + (R)-S-lactoylglutathionate(1-) => Reduced glutathione + H+ + (R)-lactate in the cytosol. Hydroxyacylglutathione Hydrolase (EC 3.1.2.6), encoded by g.29244.CDS.4673.
- 2 Ferricytochrome c + (R)-lactate => 2 Ferrocytochrome C + 2 H+ + pyruvate in the cytosol. D-Lactate dehydrogenase irreversible, encoded by g.29244.CDS.263.
- (R)-lactate + NAD+ <=> H+ + NADH + pyruvate in the cytosol. D-Lactate Dehydrogenase (EC 1.1.1.28), encoded by g.29244.CDS.263 or g.29244.CDS.263.
- (R)-lactate + Ubiquinone-8 => pyruvate + Ubiquinol-8 in the cytosol. D-lactate dehydrogenase, encoded by g.29244.CDS.263.
- H2O + (S)-lactaldehyde + NAD+ => 2 H+ + (S)-lactate + NADH in the cytosol. Lactaldehyde Dehydrogenase (EC 1.2.1.22), encoded by g.29244.CDS.188 or (g.29244.CDS.1195 and g.29244.CDS.1195).
- (S)-lactate => acetaldehyde + Formate in the cytosol. S lactate acetaldehyde lyase formate forming, irreversible, encoded by g.29244.CDS.1170 or g.29244.CDS.259.
- (S)-malate(2-) + NADP+ => CO2 + NADPH + pyruvate in the cytosol. Malic Enzyme (NADP) (EC 1.1.1.40), encoded by g.29244.CDS.1319.